Metabolic pathways - Bacillus sp. SD-4 (part 5 of 8)
KEGG pathway basd01100
Organism: Bacillus sp. SD-4 (Prokaryotes > Bacteria > Bacilli > Bacillus)
Projected from a reference pathway through KEGG orthologs, so not all of it need apply to this organism.

## Assimilatory nitrate reduction, nitrate => ammonia (module M00531, partly present)
Step 2: Nitrite <=> Ammonia. Ammonia + 2 H2O + 6 Oxidized ferredoxin <=> Nitrite + 6 Reduced ferredoxin + 6 H+ (R00790, EC 1.7.7.1). Catalysed by ferredoxin-nitrite reductase: LCG60_21950. Alternatively: Ammonia + 3 NAD+ + 2 H2O <=> Nitrite + 3 NADH + 3 H+ (R00787, EC 1.7.1.4). Catalysed by nitrite reductase [NAD(P)H] small subunit: nirD (LCG60_11880); nitrite reductase [NAD(P)H] large subunit: nirB (LCG60_11875). Alternatively: Ammonia + 3 NADP+ + 2 H2O <=> Nitrite + 3 NADPH + 3 H+ (R00789, EC 1.7.1.4). Catalysed by nitrite reductase [NAD(P)H] small subunit: nirD; nitrite reductase [NAD(P)H] large subunit: nirB.

## Adenine ribonucleotide degradation, AMP => Urate (module M00958, partly present)
Step 1: AMP <=> IMP. Reaction R00181. No gene is listed for this step.
Step 2: IMP <=> Inosine. IMP + H2O <=> Inosine + Orthophosphate (R01126, EC 3.1.3.5). Catalysed by 5'-nucleotidase: LCG60_01620; 5'-nucleotidase / UDP-sugar diphosphatase: LCG60_07215.
Step 3: From the substrate of step 1: AMP <=> Adenosine. AMP + H2O <=> Adenosine + Orthophosphate (R00183, EC 3.1.3.5). Catalysed by 5'-nucleotidase: LCG60_01620; 5'-nucleotidase / UDP-sugar diphosphatase: LCG60_07215.
Step 4: Adenosine <=> Inosine. Adenosine + H2O <=> Inosine + Ammonia (R01560, EC 3.5.4.4). Catalysed by purine-nucleoside/S-methyl-5'-thioadenosine phosphorylase / adenosine deaminase: pgeF.
Step 5: Inosine <=> Hypoxanthine. Inosine + Orthophosphate <=> Hypoxanthine + alpha-D-Ribose 1-phosphate (R01863, EC 2.4.2.1). Catalysed by purine-nucleoside phosphorylase: LCG60_01550; purine-nucleoside phosphorylase: deoD (LCG60_21765); purine-nucleoside/S-methyl-5'-thioadenosine phosphorylase / adenosine deaminase: pgeF.
Step 6: Hypoxanthine <=> Xanthine. Reaction R01768 or R01769. No gene is listed for this step.
Step 7: Xanthine <=> Urate. Reaction R02103 or R02107. No gene is listed for this step.

## GABA (gamma-Aminobutyrate) shunt (module M00027, partly present)
Step 1: L-Glutamate <=> 4-Aminobutanoate. Reaction R00261. No gene is listed for this step.
Step 2: 4-Aminobutanoate <=> Succinate semialdehyde. 4-Aminobutanoate + 2-Oxoglutarate <=> Succinate semialdehyde + L-Glutamate (R01648, EC 2.6.1.19). Catalysed by 4-aminobutyrate aminotransferase / (S)-3-amino-2-methylpropionate transaminase / 5-aminovalerate transaminase: gabT (LCG60_23050).
Step 3: Succinate semialdehyde <=> Succinate. Succinate semialdehyde + NAD+ + H2O <=> Succinate + NADH + H+ (R00713, EC 1.2.1.16). Catalysed by succinate-semialdehyde dehydrogenase / glutarate-semialdehyde dehydrogenase: gabD (LCG60_23060). Alternatively: Succinate semialdehyde + NADP+ + H2O <=> Succinate + NADPH + H+ (R00714, EC 1.2.1.16, 1.2.1.79). Catalysed by succinate-semialdehyde dehydrogenase / glutarate-semialdehyde dehydrogenase: gabD.

## Isoleucine biosynthesis, pyruvate => 2-oxobutanoate (module M00535, partly present)
Step 1: Pyruvate <=> (R)-2-Methylmalate. Reaction R07399. No gene is listed for this step.
Step 2: (R)-2-Methylmalate <=> 2-Methylmaleate. (R)-2-Methylmalate <=> 2-Methylmaleate + H2O (R03896, EC 4.2.1.35). Catalysed by 3-isopropylmalate/(R)-2-methylmalate dehydratase large subunit: leuC; 3-isopropylmalate/(R)-2-methylmalate dehydratase small subunit: leuD.
Step 3: 2-Methylmaleate <=> D-erythro-3-Methylmalate. 2-Methylmaleate + H2O <=> D-erythro-3-Methylmalate (R03898, EC 4.2.1.35). Catalysed by 3-isopropylmalate/(R)-2-methylmalate dehydratase large subunit: leuC; 3-isopropylmalate/(R)-2-methylmalate dehydratase small subunit: leuD.
Step 4: D-erythro-3-Methylmalate <=> 2-Oxobutanoate. 2-Oxobutanoate + CO2 + NADH + H+ <=> D-erythro-3-Methylmalate + NAD+ (R00994, EC 1.1.1.85). Catalysed by 3-isopropylmalate dehydrogenase: leuB.

## Serine biosynthesis, glycerate-3P => serine (module M00020, partly present)
Step 1: 3-Phospho-D-glycerate <=> 3-Phosphonooxypyruvate. 3-Phospho-D-glycerate + NAD+ <=> 3-Phosphonooxypyruvate + NADH + H+ (R01513, EC 1.1.1.95). Catalysed by D-3-phosphoglycerate dehydrogenase / 2-oxoglutarate reductase: LCG60_06680.
Step 2: 3-Phosphonooxypyruvate <=> O-Phospho-L-serine. O-Phospho-L-serine + 2-Oxoglutarate <=> 3-Phosphonooxypyruvate + L-Glutamate (R04173, EC 2.6.1.52). Catalysed by phosphoserine aminotransferase: serC (LCG60_06675).
Step 3: O-Phospho-L-serine <=> L-Serine. Reaction R00582. No gene is listed for this step.

## Acylglycerol degradation (module M00098, partly present)
Step 1: Triacylglycerol <=> 1,2-Diacyl-sn-glycerol. Triacylglycerol + H2O <=> 1,2-Diacyl-sn-glycerol + Fatty acid (R02250, EC 3.1.1.3). Catalysed by triacylglycerol lipase: LCG60_05350, LCG60_09720.
Step 2: 1,2-Diacyl-sn-glycerol <=> 1-Acylglycerol. 1,2-Diacyl-sn-glycerol + H2O <=> 1-Acylglycerol + Fatty acid (R02687, EC 3.1.1.3). Catalysed by triacylglycerol lipase: LCG60_05350, LCG60_09720.
Step 3: 1-Acylglycerol <=> Glycerol. Reaction R01351. No gene is listed for this step.

## Glycogen degradation, glycogen => glucose-6P (module M00855, partly present)
Step 1: Starch <=> D-Glucose 1-phosphate. Starch + Orthophosphate <=> Amylose + D-Glucose 1-phosphate (R02111, EC 2.4.1.1). Catalysed by glycogen phosphorylase: glgP (LCG60_05355); pullulanase: pulA (LCG60_04540), pulA (LCG60_09185).
Step 2: D-Glucose 1-phosphate <=> D-Glucose 6-phosphate (R08639, EC 5.4.2.2). Catalysed by phosphoglucomutase: LCG60_17715.

## Guanine ribonucleotide degradation, GMP => Urate (module M00959, partly present)
Step 1: GMP <=> Guanosine. GMP + H2O <=> Guanosine + Orthophosphate (R01227, EC 3.1.3.5). Catalysed by 5'-nucleotidase: LCG60_01620; 5'-nucleotidase / UDP-sugar diphosphatase: LCG60_07215.
Step 2: Guanosine <=> Guanine. Guanosine + Orthophosphate <=> Guanine + alpha-D-Ribose 1-phosphate (R02147, EC 2.4.2.1). Catalysed by purine-nucleoside phosphorylase: LCG60_01550; purine-nucleoside phosphorylase: deoD; purine-nucleoside/S-methyl-5'-thioadenosine phosphorylase / adenosine deaminase: pgeF.
Step 3: Guanine <=> Xanthine. Reaction R01676. No gene is listed for this step.
Step 4: Xanthine <=> Urate. Reaction R02103 or R02107. No gene is listed for this step.

## CDP-Abe biosynthesis, Glc-1P => CDP-Abe (module M01030, partly present)
Step 1: D-Glucose 1-phosphate <=> CDP-glucose. CTP + D-Glucose 1-phosphate <=> Diphosphate + CDP-glucose (R00956, EC 2.7.7.33). Catalysed by glucose-1-phosphate cytidylyltransferase: rfbF (LCG60_06190).
Step 2: CDP-glucose <=> CDP-4-dehydro-6-deoxy-D-glucose. CDP-glucose <=> CDP-4-dehydro-6-deoxy-D-glucose + H2O (R02426, EC 4.2.1.45). Catalysed by CDP-glucose 4,6-dehydratase: rfbG (LCG60_06185).
Step 3: CDP-4-dehydro-6-deoxy-D-glucose <=> CDP-4-dehydro-3,6-dideoxy-D-glucose. Reaction R03391 or R03392. No gene is listed for this step.
Step 4: CDP-4-dehydro-3,6-dideoxy-D-glucose <=> CDP-abequose. Reaction R08711. No gene is listed for this step.

## GDP-Man biosynthesis, Man => GDP-Man (module M01015, partly present)
Step 1: D-Mannose <=> D-Mannose 6-phosphate. Reaction R01326. No gene is listed for this step.
Step 2: D-Mannose 6-phosphate <=> D-Mannose 1-phosphate (R01818, EC 5.4.2.8). Catalysed by mannose-1-phosphate guanylyltransferase / phosphomannomutase: LCG60_02440.
Step 3: D-Mannose 1-phosphate <=> GDP-mannose. GTP + D-Mannose 1-phosphate <=> Diphosphate + GDP-mannose (R00885, EC 2.7.7.13). Catalysed by mannose-1-phosphate guanylyltransferase / phosphomannomutase: LCG60_02440.

## Further reactions
* Propenoyl-CoA <=> Propanoyl-CoA. Propanoyl-CoA + NADP+ <=> Propenoyl-CoA + NADPH + H+ (R00919, EC 1.3.1.-). Catalysed by acrylyl-CoA reductase (NADPH): LCG60_17215.
* (S)-Methylmalonyl-CoA <=> (R)-Methylmalonyl-CoA. (R)-Methylmalonyl-CoA <=> (S)-Methylmalonyl-CoA (R02765, EC 5.1.99.1). Catalysed by methylmalonyl-CoA/ethylmalonyl-CoA epimerase: LCG60_13070.
* trans,trans-Farnesyl diphosphate <=> Presqualene diphosphate. 2 trans,trans-Farnesyl diphosphate <=> Diphosphate + Presqualene diphosphate (R00702, EC 2.5.1.96). Catalysed by 4,4'-diapophytoene synthase: LCG60_27710.
* 3-Oxo-OPC8-CoA <=> OPC6-CoA. OPC6-CoA + Acetyl-CoA <=> CoA + 3-Oxo-OPC8-CoA (R07891, EC 2.3.1.16). Catalysed by acetyl-CoA acyltransferase: LCG60_18145.
* 3-Oxo-OPC6-CoA <=> OPC4-CoA. OPC4-CoA + Acetyl-CoA <=> CoA + 3-Oxo-OPC6-CoA (R07895, EC 2.3.1.16). Catalysed by acetyl-CoA acyltransferase: LCG60_18145.
* 3-Oxo-OPC4-CoA <=> (+)-7-Isojasmonic acid CoA. (+)-7-Isojasmonic acid CoA + Acetyl-CoA <=> CoA + 3-Oxo-OPC4-CoA (R07899, EC 2.3.1.16). Catalysed by acetyl-CoA acyltransferase: LCG60_18145.
* Pyruvate <=> Oxaloacetate. ATP + Pyruvate + HCO3- <=> ADP + Orthophosphate + Oxaloacetate (R00344, EC 6.4.1.1). Catalysed by pyruvate carboxylase: pyc (LCG60_00840).
* Acetoacetyl-CoA <=> (R)-3-Hydroxybutanoyl-CoA. (R)-3-Hydroxybutanoyl-CoA + NADP+ <=> Acetoacetyl-CoA + NADPH + H+ (R01977, EC 1.1.1.36). Catalysed by acetoacetyl-CoA reductase: phbB (LCG60_14760).
* (R)-3-Hydroxybutanoyl-CoA <=> Crotonoyl-CoA. (R)-3-Hydroxybutanoyl-CoA <=> Crotonoyl-CoA + H2O (R03027, EC 4.2.1.55). Catalysed by 3-hydroxybutyryl-CoA dehydratase: LCG60_12995, LCG60_14780.
* (2S)-Ethylmalonyl-CoA <=> (2R)-Ethylmalonyl-CoA (R09979, EC 5.1.99.1). Catalysed by methylmalonyl-CoA/ethylmalonyl-CoA epimerase: LCG60_13070.
* 2-Oxoglutarate <=> L-Glutamate. L-Glutamate + NADP+ + H2O <=> 2-Oxoglutarate + Ammonia + NADPH + H+ (R00248, EC 1.4.1.13). Catalysed by glutamate synthase (NADPH) large chain: LCG60_25370.
* D-Erythrose 4-phosphate + Glycerone phosphate <=> Sedoheptulose 1,7-bisphosphate. Sedoheptulose 1,7-bisphosphate <=> Glycerone phosphate + D-Erythrose 4-phosphate (R01829, EC 4.1.2.13). Catalysed by fructose-bisphosphate aldolase, class II: LCG60_10255, LCG60_24895.
* 5-Aminopentanoate <=> 5-Oxopentanoate. 5-Aminopentanoate + 2-Oxoglutarate <=> 5-Oxopentanoate + L-Glutamate (R02274, EC 2.6.1.48). Catalysed by 4-aminobutyrate aminotransferase / (S)-3-amino-2-methylpropionate transaminase / 5-aminovalerate transaminase: gabT.
* 5-Oxopentanoate <=> Glutarate. 5-Oxopentanoate + NAD+ + H2O <=> Glutarate + NADH + H+ (R02401, EC 1.2.1.20). Catalysed by succinate-semialdehyde dehydrogenase / glutarate-semialdehyde dehydrogenase: gabD.
* L-Lysine <=> D-Lysine (R00460, EC 5.1.1.10). Catalysed by amino-acid racemase: LCG60_04790, LCG60_11555.
* Hydroxypyruvate <=> D-Glycerate. D-Glycerate + NAD+ <=> Hydroxypyruvate + NADH + H+ (R01388, EC 1.1.1.81). Catalysed by glyoxylate/hydroxypyruvate/2-ketogluconate reductase: LCG60_17595.
* D-Glycerate <=> 2-Phospho-D-glycerate. D-Glycerate + ATP <=> 2-Phospho-D-glycerate + ADP (R08572, EC 2.7.1.165). Catalysed by glycerate 2-kinase: LCG60_24030.
* 2-Phosphoglycolate <=> Glycolate. 2-Phosphoglycolate + H2O <=> Glycolate + Orthophosphate (R01334, EC 3.1.3.18). Catalysed by phosphoglycolate phosphatase: LCG60_11515, LCG60_11570, LCG60_23045.
* Glycolate + Oxygen <=> Glyoxylate + Hydrogen peroxide (R00475, EC 1.1.3.15). Catalysed by glycolate dehydrogenase FAD-linked subunit: glcD (LCG60_14855); glycolate dehydrogenase iron-sulfur subunit: LCG60_14860.
* Hydroxypyruvate <=> D-Glycerate. D-Glycerate + NADP+ <=> Hydroxypyruvate + NADPH + H+ (R01392, EC 1.1.1.79, 1.1.1.81). Catalysed by glyoxylate/hydroxypyruvate/2-ketogluconate reductase: LCG60_17595.
* Uridine <=> alpha-D-Ribose 1-phosphate. Uridine + Orthophosphate <=> Uracil + alpha-D-Ribose 1-phosphate (R01876, EC 2.4.2.2). Catalysed by pyrimidine-nucleoside phosphorylase: LCG60_01545, LCG60_13155.
* D-Ribulose 1-phosphate <=> Glycerone phosphate. D-Ribulose 1-phosphate <=> Glycerone phosphate + Glycolaldehyde (R12696, EC 4.1.2.17). Catalysed by L-fuculose-phosphate aldolase: LCG60_23165.
* 2-Methoxy-6-all-trans-polyprenyl-1,4-benzoquinol <=> 5-Methoxy-2-methyl-3-(all-trans-polyprenyl)benzene-1,4-diol. S-Adenosyl-L-methionine + 2-Methoxy-6-all-trans-polyprenyl-1,4-benzoquinol <=> S-Adenosyl-L-homocysteine + 5-Methoxy-2-methyl-3-(all-trans-polyprenyl)benzene-1,4-diol (R09737, EC 2.1.1.201). Catalysed by demethylmenaquinone methyltransferase / 2-methoxy-6-polyprenyl-1,4-benzoquinol methylase: menG, LCG60_30525.
* UDP-glucose <=> UDP-glucuronate. UDP-glucose + H2O + 2 NAD+ <=> UDP-glucuronate + 2 NADH + 2 H+ (R00286, EC 1.1.1.22). Catalysed by UDPglucose 6-dehydrogenase: LCG60_25955.
* Cob(II)yrinate a,c diamide <=> Adenosyl cobyrinate a,c diamide. 2 ATP + 2 Cob(II)yrinate a,c diamide + [Reduced NADPH---hemoprotein reductase] <=> 2 Triphosphate + 2 Adenosyl cobyrinate a,c diamide + [Oxidized NADPH---hemoprotein reductase] (R12184, EC 2.5.1.17). Catalysed by cob(I)alamin adenosyltransferase: LCG60_21690.
* (3S)-3-Hydroxyadipyl-CoA <=> 3-Oxoadipyl-CoA. (3S)-3-Hydroxyadipyl-CoA + NAD+ <=> 3-Oxoadipyl-CoA + NADH + H+ (R06941, EC 1.1.1.157). Catalysed by 3-hydroxybutyryl-CoA dehydrogenase: LCG60_24935.
* 3-Oxoadipyl-CoA <=> Succinyl-CoA. Succinyl-CoA + Acetyl-CoA <=> CoA + 3-Oxoadipyl-CoA (R00829, EC 2.3.1.16). Catalysed by acetyl-CoA acyltransferase: LCG60_18145.
* L-Galactose <=> L-Galactono-1,4-lactone. L-Galactose + NAD+ <=> L-Galactono-1,4-lactone + NADH + H+ (R07675, EC 1.1.1.122). Catalysed by D-threo-aldose 1-dehydrogenase: LCG60_05150, LCG60_05950.
* Oxaloacetate <=> L-Aspartate. L-Aspartate + 2-Oxoglutarate <=> Oxaloacetate + L-Glutamate (R00355, EC 2.6.1.1). Catalysed by aspartate aminotransferase: aspB.
* N-Acetyl-L-citrulline <=> L-Citrulline. N-Acetyl-L-citrulline + H2O <=> Acetate + L-Citrulline (R09107, EC 3.5.1.16). Catalysed by acetylornithine deacetylase: LCG60_11210.
* Anthraniloyl-CoA <=> 2-Methylquinolin-4-ol. Anthraniloyl-CoA + 2 Malonyl-CoA <=> 2-Methylquinolin-4-ol + 3 CO2 + 3 CoA (R12049, EC 2.3.1.-). Catalysed by acyl carrier protein: acpP (LCG60_00345).
* Indoleglycerol phosphate <=> Indole. Indoleglycerol phosphate <=> Indole + D-Glyceraldehyde 3-phosphate (R02340, EC 4.2.1.20). Catalysed by tryptophan synthase alpha chain: trpA; tryptophan synthase beta chain: trpB.
* 2,3,4,5-Tetrahydrodipicolinate <=> LL-2,6-Diaminoheptanedioate. LL-2,6-Diaminoheptanedioate + 2-Oxoglutarate <=> 2,3,4,5-Tetrahydrodipicolinate + L-Glutamate + H2O (R07613, EC 2.6.1.83). Catalysed by LL-diaminopimelate aminotransferase: LCG60_08380.
* Acetate <=> Acetyl-CoA. ATP + Acetate + CoA <=> AMP + Diphosphate + Acetyl-CoA (R00235, EC 6.2.1.1). Catalysed by acetyl-CoA synthetase: LCG60_04255, acsA (LCG60_04340), LCG60_09995, LCG60_27750.
* 5,10-Methylenetetrahydrofolate <=> 5-Methyltetrahydrofolate. 5-Methyltetrahydrofolate + NAD+ <=> 5,10-Methylenetetrahydrofolate + NADH + H+ (R07168, EC 1.5.1.54). Catalysed by methionine synthase / methylenetetrahydrofolate reductase (NADH): LCG60_02380.
* 2-Oxo-3-hydroxy-4-phosphobutanoate <=> O-Phospho-4-hydroxy-L-threonine. O-Phospho-4-hydroxy-L-threonine + 2-Oxoglutarate <=> 2-Oxo-3-hydroxy-4-phosphobutanoate + L-Glutamate (R05085, EC 2.6.1.52). Catalysed by phosphoserine aminotransferase: serC.
* L-4-Hydroxyphenylglycine + L-Arginine + L-Serine <=> Nocardicin G. 5 ATP + 3 L-4-Hydroxyphenylglycine + L-Arginine + L-Serine + H2O <=> 5 AMP + 5 Diphosphate + Nocardicin G + L-4-Hydroxyphenylglycyl-L-arginine (R10880). Catalysed by MbtH protein: LCG60_10905.
* 2-Dehydro-3-deoxy-D-gluconate <=> 2-Dehydro-3-deoxy-6-phospho-D-gluconate. ATP + 2-Dehydro-3-deoxy-D-gluconate <=> ADP + 2-Dehydro-3-deoxy-6-phospho-D-gluconate (R01541, EC 2.7.1.45). Catalysed by 2-dehydro-3-deoxygluconokinase: LCG60_05265.
* D-Glyceraldehyde 3-phosphate <=> 3-Phospho-D-glycerate. D-Glyceraldehyde 3-phosphate + NADP+ + H2O <=> 3-Phospho-D-glycerate + NADPH + H+ (R01058, EC 1.2.1.9). Catalysed by glyceraldehyde-3-phosphate dehydrogenase (NADP+): gapN (LCG60_16905).
* N-[(2S)-2-Amino-2-carboxyethyl]-L-glutamate <=> L-2,3-Diaminopropanoate. N-[(2S)-2-Amino-2-carboxyethyl]-L-glutamate + NAD+ + H2O <=> 2-Oxoglutarate + L-2,3-Diaminopropanoate + NADH + H+ (R11655, EC 1.5.1.51). Catalysed by N-[(2S)-2-amino-2-carboxyethyl]-L-glutamate dehydrogenase: sbnB (LCG60_27560).
* Thiamin monophosphate <=> Thiamine. Thiamin monophosphate + H2O <=> Thiamine + Orthophosphate (R02135, EC 3.1.3.1, 3.1.3.100). Catalysed by alkaline phosphatase: LCG60_02825, LCG60_07905; ribosome biogenesis GTPase / thiamine phosphate phosphatase: rsgA (LCG60_00405), rsgA (LCG60_12590).
* Thiamine <=> Thiamin diphosphate. ATP + Thiamine <=> AMP + Thiamin diphosphate (R00619, EC 2.7.6.2). Catalysed by thiamine pyrophosphokinase: LCG60_00395.
* 2-trans,6-trans-Farnesal <=> Farnesoic acid. 2-trans,6-trans-Farnesal + NAD+ + H2O <=> Farnesoic acid + NADH + H+ (R08146, EC 1.2.1.3). Catalysed by aldehyde dehydrogenase (NAD+): LCG60_08720, LCG60_14915, dhaS (LCG60_19900).
* L-Threonine <=> 2-Oxobutanoate. L-Threonine <=> 2-Oxobutanoate + Ammonia (R00996, EC 4.3.1.19). Catalysed by threonine dehydratase: tdcB (LCG60_10455), ilvA (LCG60_13400).
* 7,8-Dihydroneopterin 3'-triphosphate <=> 6-Pyruvoyltetrahydropterin. 7,8-Dihydroneopterin 3'-triphosphate <=> 6-Pyruvoyltetrahydropterin + Triphosphate (R04286, EC 4.2.3.12). Catalysed by 6-pyruvoyltetrahydropterin/6-carboxytetrahydropterin synthase: queD.
* (2S)-3-Sulfolactaldehyde <=> (S)-3-Sulfolactate. (2S)-3-Sulfolactaldehyde + NADP+ + H2O <=> (S)-3-Sulfolactate + NADPH + H+ (R11678, EC 1.2.1.97). Catalysed by 3-sulfolactaldehyde dehydrogenase: LCG60_11245.
* Ammonia <=> L-Glutamine. ATP + L-Glutamate + Ammonia <=> ADP + Orthophosphate + L-Glutamine (R00253, EC 6.3.1.2). Catalysed by glutamine synthetase: glnA (LCG60_18950).
* (2R)-3-Sulfolactate <=> 3-Sulfopyruvate. (2R)-3-Sulfolactate + NAD+ <=> 3-Sulfopyruvate + NADH + H+ (R07136, EC 1.1.1.37). Catalysed by malate dehydrogenase: mdh.
* L-Arginine <=> L-Ornithine + Urea. L-Arginine + H2O <=> L-Ornithine + Urea (R00551, EC 3.5.3.1). Catalysed by arginase: rocF (LCG60_24025).
* Propanoyl-CoA <=> Propenoyl-CoA. Electron-transferring flavoprotein + Propanoyl-CoA <=> Reduced electron-transferring flavoprotein + Propenoyl-CoA (R04432, EC 1.3.8.1). Catalysed by butyryl-CoA dehydrogenase: acdA.
* 3-Oxopropanoate <=> Acetyl-CoA. 3-Oxopropanoate + CoA + NAD+ <=> Acetyl-CoA + CO2 + NADH + H+ (R00705, EC 1.2.1.18, 1.2.1.27). Catalysed by malonate-semialdehyde dehydrogenase (acetylating) / methylmalonate-semialdehyde dehydrogenase: LCG60_10270, LCG60_10985.
* 3-Oxopropanoate <=> Acetyl-CoA. 3-Oxopropanoate + CoA + NADP+ <=> Acetyl-CoA + CO2 + NADPH + H+ (R00706, EC 1.2.1.18). Catalysed by malonate-semialdehyde dehydrogenase (acetylating) / methylmalonate-semialdehyde dehydrogenase: LCG60_10270, LCG60_10985.
* O-Phospho-L-homoserine <=> L-Threonine. O-Phospho-L-homoserine + H2O <=> L-Threonine + Orthophosphate (R01466, EC 4.2.3.1). Catalysed by threonine synthase: thrC (LCG60_12785).
* Ascorbate <=> L-Ascorbate 6-phosphate. Protein N(pi)-phospho-L-histidine + Ascorbate <=> Protein histidine + L-Ascorbate 6-phosphate (R07671, EC 2.7.1.194). Catalysed by ascorbate PTS system EIIB component: LCG60_08170; ascorbate PTS system EIIC component: LCG60_08175, LCG60_29560.
* Acetoacetate <=> (R)-3-Hydroxybutanoate. (R)-3-Hydroxybutanoate + NAD+ <=> Acetoacetate + NADH + H+ (R01361, EC 1.1.1.30). Catalysed by 3-hydroxybutyrate dehydrogenase: LCG60_01270.
* L-Serine <=> Pyruvate. L-Serine <=> Pyruvate + Ammonia (R00220, EC 4.3.1.17, 4.3.1.19). Catalysed by L-serine dehydratase: sdaAA (LCG60_01800), sdaAB (LCG60_01805); threonine dehydratase: tdcB, ilvA.
* 3-Aminopropanal <=> beta-Alanine. 3-Aminopropanal + NAD+ + H2O <=> beta-Alanine + NADH + H+ (R00904, EC 1.2.1.3). Catalysed by aldehyde dehydrogenase (NAD+): LCG60_08720, LCG60_14915, dhaS.
* 8-Amino-7-(carboxyamino)nonanoate <=> Dethiobiotin. 8-Amino-7-(carboxyamino)nonanoate + ATP <=> Dethiobiotin + ADP + Orthophosphate (R12934, EC 6.3.3.3). Catalysed by dethiobiotin synthetase: bioD.
* Decaprenol phosphate + UDP-N-acetyl-D-glucosamine <=> GlcNAc-pyrophosphoryldecaprenol. UDP-N-acetyl-D-glucosamine + Decaprenol phosphate <=> UMP + GlcNAc-pyrophosphoryldecaprenol (R12075, EC 2.7.8.35). Catalysed by UDP-GlcNAc:undecaprenyl-phosphate/decaprenyl-phosphate GlcNAc-1-phosphate transferase: LCG60_25960.
* S-Adenosyl-L-methionine <=> S-Adenosyl-L-homocysteine. S-Adenosyl-L-methionine + DNA cytosine <=> S-Adenosyl-L-homocysteine + 5-Methylcytosine in DNA (R04858, EC 2.1.1.37). Catalysed by DNA (cytosine-5)-methyltransferase 1: dcm (LCG60_16640), dcm (LCG60_22655).
* 1D-myo-Inositol 3-phosphate <=> myo-Inositol. 1D-myo-Inositol 3-phosphate + H2O <=> myo-Inositol + Orthophosphate (R01187, EC 3.1.3.25). Catalysed by myo-inositol-1(or 4)-monophosphatase: LCG60_00895.
* N4-Acetylaminobutanal <=> 4-Acetamidobutanoate. N4-Acetylaminobutanal + NAD+ + H2O <=> 4-Acetamidobutanoate + NADH + H+ (R05050, EC 1.2.1.3). Catalysed by aldehyde dehydrogenase (NAD+): LCG60_08720, LCG60_14915, dhaS.
* UDP-alpha-D-galactose <=> UDP-glucose. UDP-glucose <=> UDP-alpha-D-galactose (R00291, EC 5.1.3.2). Catalysed by UDP-glucose 4-epimerase: galE (LCG60_22560), galE (LCG60_26250).
* 1-Acyl-sn-glycerol 3-phosphate <=> Phosphatidate. Phosphatidate + CoA <=> 1-Acyl-sn-glycerol 3-phosphate + Acyl-CoA (R02241, EC 2.3.1.51). Catalysed by 1-acyl-sn-glycerol-3-phosphate acyltransferase: LCG60_11470, LCG60_23735.
* [Lipoyl-carrier protein E2]-N6-octanoyl-L-lysine <=> Enzyme N6-(dihydrolipoyl)lysine. [Lipoyl-carrier protein E2]-N6-octanoyl-L-lysine + [Fe-S] cluster scaffold protein carrying a [4Fe-4S]2+ cluster + 2 S-Adenosyl-L-methionine + 2 Reduced [2Fe-2S] ferredoxin + 8 H+ <=> Enzyme N6-(dihydrolipoyl)lysine + [Fe-S] cluster scaffold protein + 2 Hydrogen sulfide + 4 Fe2+ + 2 L-Methionine + 2 5'-Deoxyadenosine + 2 Oxidized [2Fe-2S] ferredoxin (R12423, EC 2.8.1.8). Catalysed by lipoyl synthase: lipA.
* 2,5-Dioxopentanoate <=> 2-Oxoglutarate. 2,5-Dioxopentanoate + NADP+ + H2O <=> 2-Oxoglutarate + NADPH + H+ (R00264, EC 1.2.1.3). Catalysed by aldehyde dehydrogenase (NAD+): LCG60_08720, LCG60_14915, dhaS.
* 1,6-Anhydro-N-acetyl-beta-muramate <=> N-Acetylmuramic acid 6-phosphate. ATP + 1,6-Anhydro-N-acetyl-beta-muramate + H2O <=> ADP + N-Acetylmuramic acid 6-phosphate (R12755, EC 2.7.1.170). Catalysed by anhydro-N-acetylmuramic acid kinase: LCG60_10475.
* dTDP-4-amino-4,6-dideoxy-D-glucose <=> dTDP-4-acetamido-4,6-dideoxy-D-glucose. Acetyl-CoA + dTDP-4-amino-4,6-dideoxy-D-glucose <=> CoA + dTDP-4-acetamido-4,6-dideoxy-D-glucose (R10174, EC 2.3.1.209). Catalysed by dTDP-4-amino-4,6-dideoxy-D-glucose acyltransferase: LCG60_20050.
* Chorismate <=> Prephenate (R01715, EC 5.4.99.5). Catalysed by 3-deoxy-7-phosphoheptulonate synthase / chorismate mutase: LCG60_08105.
* Prephenate <=> Phenylpyruvate. Prephenate <=> Phenylpyruvate + H2O + CO2 (R01373, EC 4.2.1.51). Catalysed by prephenate dehydratase: pheA (LCG60_03265).
* Phenylpyruvate <=> L-Phenylalanine. L-Phenylalanine + 2-Oxoglutarate <=> Phenylpyruvate + L-Glutamate (R00694, EC 2.6.1.1, 2.6.1.9). Catalysed by aspartate aminotransferase: aspB; histidinol-phosphate aminotransferase: hisC.
* Prephenate <=> 3-(4-Hydroxyphenyl)pyruvate. Prephenate + NAD+ <=> 3-(4-Hydroxyphenyl)pyruvate + CO2 + NADH + H+ (R01728, EC 1.3.1.12). Catalysed by prephenate dehydrogenase: tyrA (LCG60_08120).
* alpha-D-Glucose 6-phosphate <=> D-Glucose 1-phosphate. D-Glucose 1-phosphate <=> alpha-D-Glucose 6-phosphate (R00959, EC 5.4.2.2). Catalysed by phosphoglucomutase: LCG60_17715.
* Fe-coproporphyrin III <=> Heme. Fe-coproporphyrin III + 2 S-Adenosyl-L-methionine <=> Heme + 2 CO2 + 2 5'-Deoxyadenosine + 2 L-Methionine (R12002, EC 1.3.98.6). Catalysed by AdoMet-dependent heme synthase: LCG60_13290.
* L-Ornithine <=> D-Ornithine (R00672, EC 5.1.1.10). Catalysed by amino-acid racemase: LCG60_04790, LCG60_11555.
* L-Arogenate <=> L-Phenylalanine. L-Arogenate <=> L-Phenylalanine + H2O + CO2 (R00691, EC 4.2.1.51). Catalysed by prephenate dehydratase: pheA.
* L-Glutamate 5-semialdehyde <=> L-Glutamate. L-Glutamate 5-semialdehyde + NADP+ + H2O <=> L-Glutamate + NADPH + H+ (R13148, EC 1.2.1.88). Catalysed by 1-pyrroline-5-carboxylate dehydrogenase: pruA (LCG60_22970).
* Nitrate <=> Nitrite. Nitrate + Hydroquinone <=> Nitrite + Quinone + H2O (R09497, EC 1.7.5.1). Catalysed by nitrate reductase / nitrite oxidoreductase, alpha subunit: LCG60_11960; nitrate reductase / nitrite oxidoreductase, beta subunit: narH; nitrate reductase gamma subunit: narI.
* UDP-N-acetyl-D-mannosamine <=> UDP-N-acetyl-D-mannosaminouronate. UDP-N-acetyl-D-mannosamine + 2 NAD+ + H2O <=> UDP-N-acetyl-D-mannosaminouronate + 2 NADH + 2 H+ (R03317, EC 1.1.1.336). Catalysed by UDP-N-acetyl-D-mannosaminuronic acid dehydrogenase: LCG60_24575.
* Hexadecanoic acid <=> Palmitoyl-CoA. ATP + Hexadecanoic acid + CoA <=> AMP + Palmitoyl-CoA + Diphosphate (R01280, EC 6.2.1.3). Catalysed by long-chain-fatty-acid---CoA ligase: LCG60_03665, LCG60_15775.
* Ubiquinone + NADH + H+ => Ubiquinol + NAD+. Ubiquinone + NADH + H+ + 4 H+ <=> Ubiquinol + NAD+ + 4 H+ (R11945, EC 7.1.1.2). Catalysed by NADH-quinone oxidoreductase subunit A: nuoA (LCG60_24720); NADH-quinone oxidoreductase subunit B: nuoB (LCG60_24715); NADH-quinone oxidoreductase subunit C: LCG60_24710; NADH-quinone oxidoreductase subunit D: nuoD (LCG60_24705); NADH-quinone oxidoreductase subunit H: nuoH (LCG60_24700); NADH-quinone oxidoreductase subunit I: nuoI (LCG60_24695); NADH-quinone oxidoreductase subunit J: LCG60_24690; NADH-quinone oxidoreductase subunit K: nuoK (LCG60_24685); NADH-quinone oxidoreductase subunit L: nuoL (LCG60_24680); NADH-quinone oxidoreductase subunit M: LCG60_24675; NADH-quinone oxidoreductase subunit N: nuoN (LCG60_24670).
* D-Ribose 5-phosphate <=> 5-Phospho-alpha-D-ribose 1-diphosphate. ATP + D-Ribose 5-phosphate <=> AMP + 5-Phospho-alpha-D-ribose 1-diphosphate (R01049, EC 2.7.6.1). Catalysed by ribose-phosphate pyrophosphokinase: LCG60_26790.
* D-Ribose 5-phosphate + D-Glyceraldehyde 3-phosphate + L-Glutamine <=> Pyridoxal phosphate. D-Ribose 5-phosphate + D-Glyceraldehyde 3-phosphate + L-Glutamine <=> Pyridoxal phosphate + L-Glutamate + 3 H2O + Orthophosphate (R10089, EC 4.3.3.6). Catalysed by pyridoxal 5'-phosphate synthase pdxS subunit: pdxS (LCG60_27330); pyridoxal 5'-phosphate synthase pdxT subunit: pdxT (LCG60_27335).
* 2-Oxoadipate <=> Glutaryl-CoA. 2-Oxoadipate + CoA + NAD+ <=> Glutaryl-CoA + CO2 + NADH + H+ (R01933, EC 1.2.1.-). Catalysed by dihydrolipoyl dehydrogenase: lpdA; 2-oxoglutarate dehydrogenase E2 component (dihydrolipoamide succinyltransferase): odhB.
* Presqualene diphosphate <=> 4,4'-Diapophytoene. Presqualene diphosphate <=> 4,4'-Diapophytoene + Diphosphate (R09793, EC 2.5.1.96). Catalysed by 4,4'-diapophytoene synthase: LCG60_27710.
* 4,4'-Diaponeurosporenic acid <=> Glucosyl-4,4'-diaponeurosporenoate (R07655, EC 2.4.1.-). Catalysed by 4,4'-diaponeurosporenoate glycosyltransferase: LCG60_30490.
* Malonyl-[acyl-carrier protein] + Hexadecanoyl-[acp] <=> 3-Oxostearoyl-[acp]. Hexadecanoyl-[acp] + Malonyl-[acyl-carrier protein] <=> 3-Oxostearoyl-[acp] + Acyl-carrier protein + CO2 (R07762, EC 2.3.1.179). Catalysed by 3-oxoacyl-[acyl-carrier-protein] synthase II: fabF.
* 3-Oxostearoyl-[acp] <=> (3R)-3-Hydroxyoctadecanoyl-[acyl-carrier protein]. 3-Oxostearoyl-[acp] + NADPH + H+ <=> (3R)-3-Hydroxyoctadecanoyl-[acyl-carrier protein] + NADP+ (R07763, EC 1.1.1.100). Catalysed by 3-oxoacyl-[acyl-carrier protein] reductase: fabG, LCG60_04145, LCG60_06385, LCG60_06970, LCG60_13430, LCG60_24170.
* (3R)-3-Hydroxyoctadecanoyl-[acyl-carrier protein] <=> (2E)-Octadecenoyl-[acp]. (3R)-3-Hydroxyoctadecanoyl-[acyl-carrier protein] <=> (2E)-Octadecenoyl-[acp] + H2O (R07764, EC 2.3.1.-, 4.2.1.-). Catalysed by 3-hydroxyacyl-[acyl-carrier-protein] dehydratase: LCG60_08375, fabZ.
* (2E)-Octadecenoyl-[acp] <=> Octadecanoyl-[acyl-carrier protein]. (2E)-Octadecenoyl-[acp] + NADH + H+ <=> Octadecanoyl-[acyl-carrier protein] + NAD+ (R07765, EC 1.3.1.9). Catalysed by enoyl-[acyl-carrier protein] reductase I: fabI.
* Octanoic acid <=> [Lipoyl-carrier protein E2]-N6-octanoyl-L-lysine. ATP + Octanoic acid + Lipoyl-carrier protein E2 <=> [Lipoyl-carrier protein E2]-N6-octanoyl-L-lysine + AMP + Diphosphate (R12429, EC 6.3.1.20). Catalysed by lipoate---protein ligase: LCG60_15785.
* Retinol <=> Retinal. Retinol + NAD+ <=> Retinal + NADH + H+ (R02124, EC 1.1.1.1). Catalysed by S-(hydroxymethyl)glutathione dehydrogenase / alcohol dehydrogenase: LCG60_07310; alcohol dehydrogenase, propanol-preferring: adhP (LCG60_11345).
* CoA <=> Acyl-carrier protein. CoA + Apo-[acyl-carrier protein] <=> Adenosine 3',5'-bisphosphate + Acyl-carrier protein (R01625, EC 2.7.8.7, 2.7.8.-). Catalysed by holo-[acyl-carrier protein] synthase: acpS (LCG60_23530); 4'-phosphopantetheinyl transferase: sfp (LCG60_10895).
* Butanoyl-CoA <=> Acetoacetyl-CoA. Butanoyl-CoA + Acetoacetate <=> Butanoic acid + Acetoacetyl-CoA (R01365, EC 2.8.3.9). Catalysed by acetate CoA/acetoacetate CoA-transferase alpha subunit: atoD (LCG60_11220); acetate CoA/acetoacetate CoA-transferase beta subunit: LCG60_11215.
* Acetoacetyl-CoA <=> Acetoacetate. Acetoacetyl-CoA + Acetate <=> Acetoacetate + Acetyl-CoA (R01359, EC 2.8.3.8). Catalysed by acetate CoA/acetoacetate CoA-transferase alpha subunit: atoD; acetate CoA/acetoacetate CoA-transferase beta subunit: LCG60_11215.
* Acetoacetyl-CoA <=> (S)-3-Hydroxybutanoyl-CoA. (S)-3-Hydroxybutanoyl-CoA + NADP+ <=> Acetoacetyl-CoA + NADPH + H+ (R01976, EC 1.1.1.157). Catalysed by 3-hydroxybutyryl-CoA dehydrogenase: LCG60_24935.
* (R)-3-Hydroxybutanoyl-CoA <=> Poly-beta-hydroxybutyrate. n (R)-3-Hydroxybutanoyl-CoA <=> Poly-beta-hydroxybutyrate + n CoA (R04254, EC 2.3.1.304). Catalysed by poly[(R)-3-hydroxyalkanoate] polymerase subunit PhaC: phaC (LCG60_14755).
* 3-Oxopropanoate <=> beta-Alanine. beta-Alanine + 2-Oxoglutarate <=> 3-Oxopropanoate + L-Glutamate (R00908, EC 2.6.1.19). Catalysed by 4-aminobutyrate aminotransferase / (S)-3-amino-2-methylpropionate transaminase / 5-aminovalerate transaminase: gabT.
* Propanoyl-CoA <=> Propanoyl phosphate. Propanoyl-CoA + Orthophosphate <=> Propanoyl phosphate + CoA (R00921, EC 2.3.1.8). Catalysed by phosphate acetyltransferase: pta.
